One subsystem of AGORA 1.03 Bacillus timonensis 10403023, a genome-scale metabolic model of Bacillus timonensis 10403023: 129 reactions and 43 genes (part 2 of 2).

66. 14-methyl-3-oxo-pentadecanoyl-ACPNADP+ oxidoreductase
   14-methyl-3-oxo-pentadecanoyl-ACP + H+ + NADPH <-> 14-methyl-3-hydroxy-pentadecanoyl-ACP + NADP+  (cytosol)
   Genes: g.23344.CDS.983 or g.23344.CDS.339 or g.23344.CDS.2787 or g.23344.CDS.150 or g.23344.CDS.2548 or g.23344.CDS.2867 or g.23344.CDS.2784 or g.23344.CDS.544 or g.23344.CDS.3212 or g.23344.CDS.595 or g.23344.CDS.4634 or g.23344.CDS.2933 or g.23344.CDS.137 or g.23344.CDS.1206 or g.23344.CDS.1419 or g.23344.CDS.1876 or g.23344.CDS.2138 or g.23344.CDS.686 or g.23344.CDS.1777 or g.23344.CDS.2778 or g.23344.CDS.1273

67. enoyl-[acyl-carrier-protein] reductase (NADH) (n-C14:0), EC 2.3.1.-
   H+ + NADH + trans-Tetradec-2-enoyl-[acyl-carrier protein] -> Myristoyl-ACP (n-C14:0ACP) + NAD+  (cytosol)
   Genes: g.23344.CDS.1350

68. 3-oxoacyl-[acyl-carrier-protein] synthase (n-C16:0), EC 2.3.1.86
   H+ + Malonyl-[acyl-carrier protein] + Myristoyl-ACP (n-C14:0ACP) -> 3-Oxohexadecanoyl-[acyl-carrier protein] + acyl carrier protein + CO2  (cytosol)
   Genes: g.23344.CDS.1146 and (g.23344.CDS.2083 or g.23344.CDS.1021 or g.23344.CDS.1019)

69. 3-oxoacyl-[acyl-carrier-protein] reductase (n-C16:0), EC 1.1.1.100, 2.3.1.-, 2.3.1.85
   3-Oxohexadecanoyl-[acyl-carrier protein] + H+ + NADPH <-> R-3-hydroxypalmitoyl-[acyl-carrier protein] + NADP+  (cytosol)
   Genes: g.23344.CDS.3212 or g.23344.CDS.2784 or g.23344.CDS.544 or g.23344.CDS.150 or g.23344.CDS.2867 or g.23344.CDS.2548 or g.23344.CDS.2787 or g.23344.CDS.983 or g.23344.CDS.339 or g.23344.CDS.1777 or g.23344.CDS.2778 or g.23344.CDS.1273 or g.23344.CDS.1876 or g.23344.CDS.2138 or g.23344.CDS.686 or g.23344.CDS.1419 or g.23344.CDS.1206 or g.23344.CDS.4634 or g.23344.CDS.137 or g.23344.CDS.2933 or g.23344.CDS.595

70. 3-hydroxy-palmetoyl-ACP synthesis
   2 H+ + Malonyl-[acyl-carrier protein] + Myristoyl-ACP (n-C14:0ACP) + NADPH -> R-3-hydroxypalmitoyl-[acyl-carrier protein] + acyl carrier protein + CO2 + NADP+  (cytosol)

71. enoyl-[acyl-carrier-protein] reductase (NADH) (n-C14:1), EC 1.3.1.9
   H+ + NADH + trans-3-cis-7-myristoleoyl-[acyl-carrier protein] -> NAD+ + cis-tetradec-7-enoyl-[acyl-carrier protein] (n-C14:1)  (cytosol)

72. 3-oxoacyl-[acyl-carrier-protein] synthase (n-C16:1), EC 2.3.1.41
   H+ + Malonyl-[acyl-carrier protein] + cis-tetradec-7-enoyl-[acyl-carrier protein] (n-C14:1) -> 3-oxo-cis-palm-9-eoyl-[acyl-carrier protein] + acyl carrier protein + CO2  (cytosol)

73. 14-methyl-trans-pentadec-2-enoyl-ACPNAD+ oxidoreductase (A-specific)
   14-methyl-trans-pentadec-2-enoyl-ACP + H+ + NADH -> 14-methyl-pentadecanoyl-ACP + NAD+  (cytosol)
   Genes: g.23344.CDS.1350

74. enoyl-[acyl-carrier-protein] reductase (NADH) (n-C16:0), EC 1.3.1.9
   H+ + NADH + trans-Hexadec-2-enoyl-[acyl-carrier protein] -> NAD+ + Palmitoyl-ACP (n-C16:0ACP)  (cytosol)
   Genes: g.23344.CDS.1350

75. 3-oxoacyl-[acyl-carrier-protein] synthase (n-C18:0), EC 2.3.1.41
   H+ + Malonyl-[acyl-carrier protein] + Palmitoyl-ACP (n-C16:0ACP) -> 3-Oxooctadecanoyl-[acyl-carrier protein] + acyl carrier protein + CO2  (cytosol)
   Genes: (g.23344.CDS.1019 or g.23344.CDS.1021 or g.23344.CDS.2083) and g.23344.CDS.1146

76. 3-oxoacyl-[acyl-carrier-protein] reductase (n-C18:0), EC 1.1.1.100
   3-Oxooctadecanoyl-[acyl-carrier protein] + H+ + NADPH <-> (R)-3-Hydroxyoctadecanoyl-[acyl-carrier protein] + NADP+  (cytosol)
   Genes: g.23344.CDS.137 or g.23344.CDS.2933 or g.23344.CDS.4634 or g.23344.CDS.1206 or g.23344.CDS.595 or g.23344.CDS.1273 or g.23344.CDS.2778 or g.23344.CDS.1777 or g.23344.CDS.1419 or g.23344.CDS.2138 or g.23344.CDS.686 or g.23344.CDS.1876 or g.23344.CDS.2787 or g.23344.CDS.983 or g.23344.CDS.339 or g.23344.CDS.3212 or g.23344.CDS.2867 or g.23344.CDS.2548 or g.23344.CDS.150 or g.23344.CDS.544 or g.23344.CDS.2784

77. enoyl-[acyl-carrier-protein] reductase (NADH) (n-C16:1), EC 1.3.1.9
   H+ + NADH + trans-3-cis-9-palmitoleoyl-[acyl-carrier protein] -> cis-hexadec-9-enoyl-[acyl-carrier protein] (n-C16:1) + NAD+  (cytosol)

78. 3-oxoacyl-[acyl-carrier-protein] synthase (n-C18:1), EC 2.3.1.179
   H+ + cis-hexadec-9-enoyl-[acyl-carrier protein] (n-C16:1) + Malonyl-[acyl-carrier protein] -> 3-oxo-cis-vacc-11-enoyl-[acyl-carrier protein] + acyl carrier protein + CO2  (cytosol)

79. enoyl-[acyl-carrier-protein] reductase (NADH) (n-C18:0), EC 1.3.1.9
   H+ + NADH + trans-octadec-2-enoyl-[acyl-carrier protein] -> NAD+ + Octadecanoyl-ACP (n-C18:0ACP)  (cytosol)
   Genes: g.23344.CDS.1350

80. enoyl-[acyl-carrier-protein] reductase (NADH) (n-C18:1), EC 1.3.1.9
   H+ + NADH + trans-3-cis-11-vacceoyl-[acyl-carrier protein] -> NAD+ + cis-octadec-11-enoyl-[acyl-carrier protein] (n-C18:1)  (cytosol)

81. enoyl-[acyl-carrier-protein] reductase (NADH) (n-C4:0), EC 2.3.1.-
   But-2-enoyl-[acyl-carrier protein] + H+ + NADH -> Butyryl-ACP (n-C4:0ACP) + NAD+  (cytosol)
   Genes: g.23344.CDS.1350

82. 3-oxoacyl-[acyl-carrier-protein] synthase (n-C6:0), EC 2.3.1.86
   Butyryl-ACP (n-C4:0ACP) + H+ + Malonyl-[acyl-carrier protein] -> 3-Oxohexanoyl-[acyl-carrier protein] + acyl carrier protein + CO2  (cytosol)
   Genes: g.23344.CDS.1146 and (g.23344.CDS.1021 or g.23344.CDS.2083 or g.23344.CDS.1019)

83. 3-oxoacyl-[acyl-carrier-protein] reductase (n-C6:0), EC 1.1.1.100, 2.3.1.-, 2.3.1.85
   3-Oxohexanoyl-[acyl-carrier protein] + H+ + NADPH <-> (R)-3-Hydroxyhexanoyl-[acyl-carrier protein] + NADP+  (cytosol)
   Genes: g.23344.CDS.1206 or g.23344.CDS.4634 or g.23344.CDS.137 or g.23344.CDS.2933 or g.23344.CDS.595 or g.23344.CDS.2778 or g.23344.CDS.1777 or g.23344.CDS.1273 or g.23344.CDS.1876 or g.23344.CDS.2138 or g.23344.CDS.686 or g.23344.CDS.1419 or g.23344.CDS.2787 or g.23344.CDS.983 or g.23344.CDS.339 or g.23344.CDS.3212 or g.23344.CDS.2784 or g.23344.CDS.544 or g.23344.CDS.150 or g.23344.CDS.2867 or g.23344.CDS.2548

84. 4-methyl-trans-pent-2-enoyl-ACPNAD+ oxidoreductase (A-specific)
   4-methyl-trans-pent-2-enoyl-ACP + H+ + NADH -> 4-methyl-pentanoyl-ACP + NAD+  (cytosol)
   Genes: g.23344.CDS.1350

85. 4-methyl-pentanoyl-ACPmalonyl-[acyl-carrier-protein] C-acyltransferase (decarboxylating)
   4-methyl-pentanoyl-ACP + H+ + Malonyl-[acyl-carrier protein] -> 6-methyl-3-oxo-heptanoyl-ACP + acyl carrier protein + CO2  (cytosol)
   Genes: g.23344.CDS.1146 and (g.23344.CDS.1019 or g.23344.CDS.2083 or g.23344.CDS.1021)

86. 6-methyl-3-oxo-heptanoyl-ACPNADP+ oxidoreductase
   6-methyl-3-oxo-heptanoyl-ACP + H+ + NADPH <-> 6-methyl-3-hydroxy-heptanoyl-ACP + NADP+  (cytosol)
   Genes: g.23344.CDS.1273 or g.23344.CDS.1777 or g.23344.CDS.2778 or g.23344.CDS.2138 or g.23344.CDS.686 or g.23344.CDS.1876 or g.23344.CDS.1419 or g.23344.CDS.1206 or g.23344.CDS.2933 or g.23344.CDS.137 or g.23344.CDS.4634 or g.23344.CDS.595 or g.23344.CDS.3212 or g.23344.CDS.544 or g.23344.CDS.2784 or g.23344.CDS.2548 or g.23344.CDS.2867 or g.23344.CDS.150 or g.23344.CDS.2787 or g.23344.CDS.339 or g.23344.CDS.983

87. enoyl-[acyl-carrier-protein] reductase (NADH) (n-C6:0), EC 2.3.1.-
   H+ + NADH + trans-Hex-2-enoyl-[acyl-carrier protein] -> Hexanoyl-ACP (n-C6:0ACP) + NAD+  (cytosol)
   Genes: g.23344.CDS.1350

88. 3-oxoacyl-[acyl-carrier-protein] synthase (n-C8:0), EC 2.3.1.86
   H+ + Hexanoyl-ACP (n-C6:0ACP) + Malonyl-[acyl-carrier protein] -> 3-Oxooctanoyl-[acyl-carrier protein] + acyl carrier protein + CO2  (cytosol)
   Genes: g.23344.CDS.1146 and (g.23344.CDS.2083 or g.23344.CDS.1021 or g.23344.CDS.1019)

89. 3-oxoacyl-[acyl-carrier-protein] reductase (n-C8:0), EC 1.1.1.100, 2.3.1.-, 2.3.1.85
   3-Oxooctanoyl-[acyl-carrier protein] + H+ + NADPH <-> (R)-3-Hydroxyoctanoyl-[acyl-carrier protein] + NADP+  (cytosol)
   Genes: g.23344.CDS.544 or g.23344.CDS.2784 or g.23344.CDS.2867 or g.23344.CDS.2548 or g.23344.CDS.150 or g.23344.CDS.3212 or g.23344.CDS.983 or g.23344.CDS.339 or g.23344.CDS.2787 or g.23344.CDS.2138 or g.23344.CDS.686 or g.23344.CDS.1876 or g.23344.CDS.1419 or g.23344.CDS.1273 or g.23344.CDS.1777 or g.23344.CDS.2778 or g.23344.CDS.595 or g.23344.CDS.1206 or g.23344.CDS.137 or g.23344.CDS.2933 or g.23344.CDS.4634

90. 6-methyl-trans-hept-2-enoyl-ACPNAD+ oxidoreductase (A-specific)
   6-methyl-trans-hept-2-enoyl-ACP + H+ + NADH -> 6-methyl-heptanoyl-ACP + NAD+  (cytosol)
   Genes: g.23344.CDS.1350

91. 6-methyl-heptanoyl-ACPmalonyl-[acyl-carrier-protein] C-acyltransferase (decarboxylating)
   6-methyl-heptanoyl-ACP + H+ + Malonyl-[acyl-carrier protein] -> 8-methyl-3-oxo-nonanoyl-ACP + acyl carrier protein + CO2  (cytosol)
   Genes: g.23344.CDS.1146 and (g.23344.CDS.1019 or g.23344.CDS.1021 or g.23344.CDS.2083)

92. 8-methyl-3-oxo-nonanoyl-ACPNADP+ oxidoreductase
   8-methyl-3-oxo-nonanoyl-ACP + H+ + NADPH <-> 8-methyl-3-hydroxy-nonanoyl-ACP + NADP+  (cytosol)
   Genes: g.23344.CDS.1419 or g.23344.CDS.2138 or g.23344.CDS.686 or g.23344.CDS.1876 or g.23344.CDS.1273 or g.23344.CDS.1777 or g.23344.CDS.2778 or g.23344.CDS.595 or g.23344.CDS.137 or g.23344.CDS.2933 or g.23344.CDS.4634 or g.23344.CDS.1206 or g.23344.CDS.2867 or g.23344.CDS.2548 or g.23344.CDS.150 or g.23344.CDS.544 or g.23344.CDS.2784 or g.23344.CDS.3212 or g.23344.CDS.339 or g.23344.CDS.983 or g.23344.CDS.2787

93. enoyl-[acyl-carrier-protein] reductase (NADH) (n-C8:0), EC 2.3.1.-
   H+ + NADH + trans-Oct-2-enoyl-[acyl-carrier protein] -> NAD+ + Octanoyl-ACP (n-C8:0ACP)  (cytosol)
   Genes: g.23344.CDS.1350

94. 3-oxoacyl-[acyl-carrier-protein] synthase (n-C10:0), EC 2.3.1.86
   H+ + Malonyl-[acyl-carrier protein] + Octanoyl-ACP (n-C8:0ACP) -> 3-Oxodecanoyl-[acyl-carrier protein] + acyl carrier protein + CO2  (cytosol)
   Genes: g.23344.CDS.1146 and (g.23344.CDS.1021 or g.23344.CDS.2083 or g.23344.CDS.1019)

95. 3-oxoacyl-[acyl-carrier-protein] reductase (n-C10:0), EC 1.1.1.100, 2.3.1.-, 2.3.1.85
   3-Oxodecanoyl-[acyl-carrier protein] + H+ + NADPH <-> (R)-3-Hydroxydecanoyl-[acyl-carrier protein] + NADP+  (cytosol)
   Genes: g.23344.CDS.2778 or g.23344.CDS.1777 or g.23344.CDS.1273 or g.23344.CDS.1419 or g.23344.CDS.1876 or g.23344.CDS.2138 or g.23344.CDS.686 or g.23344.CDS.4634 or g.23344.CDS.137 or g.23344.CDS.2933 or g.23344.CDS.1206 or g.23344.CDS.595 or g.23344.CDS.3212 or g.23344.CDS.150 or g.23344.CDS.2548 or g.23344.CDS.2867 or g.23344.CDS.2784 or g.23344.CDS.544 or g.23344.CDS.2787 or g.23344.CDS.339 or g.23344.CDS.983

96. 8-methyl-trans-non-2-enoyl-ACPNAD+ oxidoreductase (A-specific)
   8-methyl-trans-non-2-enoyl-ACP + H+ + NADH -> 8-methyl-nonanoyl-ACP + NAD+  (cytosol)
   Genes: g.23344.CDS.1350

97. 8-methyl-nonanoyl-ACPmalonyl-[acyl-carrier-protein] C-acyltransferase (decarboxylating)
   8-methyl-nonanoyl-ACP + H+ + Malonyl-[acyl-carrier protein] -> 10-methyl-3-oxo-undecanoyl-ACP + acyl carrier protein + CO2  (cytosol)
   Genes: g.23344.CDS.1146 and (g.23344.CDS.1019 or g.23344.CDS.1021 or g.23344.CDS.2083)

98. 10-methyl-3-oxo-undecanoyl-ACPNADP+ oxidoreductase
   10-methyl-3-oxo-undecanoyl-ACP + H+ + NADPH <-> 10-methyl-3-hydroxy-undecanoyl-ACP + NADP+  (cytosol)
   Genes: g.23344.CDS.595 or g.23344.CDS.1206 or g.23344.CDS.4634 or g.23344.CDS.137 or g.23344.CDS.2933 or g.23344.CDS.1876 or g.23344.CDS.2138 or g.23344.CDS.686 or g.23344.CDS.1419 or g.23344.CDS.1777 or g.23344.CDS.2778 or g.23344.CDS.1273 or g.23344.CDS.339 or g.23344.CDS.983 or g.23344.CDS.2787 or g.23344.CDS.2784 or g.23344.CDS.544 or g.23344.CDS.150 or g.23344.CDS.2867 or g.23344.CDS.2548 or g.23344.CDS.3212

99. 3-hydroxyacyl-CoA dehydratase (3-hydroxyisobutyryl-CoA), EC 4.2.1.17
   2-Methylprop-2-enoyl-CoA + H2O -> (S)-3-Hydroxyisobutyryl-CoA  (cytosol)
   Genes: g.23344.CDS.416 or g.23344.CDS.3841 or g.23344.CDS.1908 or g.23344.CDS.1107 or g.23344.CDS.2934 or g.23344.CDS.2837

100. 3-hydroxyacyl-CoA ((R)-3-hydroxybutanoyl-CoA)
   (R)-3-hydroxybutanoyl-CoA(4-) <-> crotonoyl-CoA(4-) + H2O  (cytosol)
   Genes: g.23344.CDS.1182

101. 3-hydroxyacyl-CoA dehydratase (3-hydroxybutanoyl-CoA), EC 4.2.1.150, 4.2.1.17, 4.2.1.55
   (S)-3-hydroxybutanoyl-CoA(4-) <-> crotonoyl-CoA(4-) + H2O  (cytosol)
   Genes: g.23344.CDS.416 or g.23344.CDS.3841 or g.23344.CDS.2934 or g.23344.CDS.2837 or g.23344.CDS.1107 or g.23344.CDS.1908

102. 2-Methylprop-2-enoyl-CoA (2-Methylbut-2-enoyl-CoA)
   2-methylcrotonoyl-CoA(4-) + H2O <-> (2S,3S)-3-hydroxy-2-methylbutanoyl-CoA(4-)  (cytosol)
   Genes: (g.23344.CDS.1908 or g.23344.CDS.1107 or g.23344.CDS.2934 or g.23344.CDS.2837 or g.23344.CDS.416 or g.23344.CDS.3841) or g.23344.CDS.1503

103. 3-hydroxyacyl-CoA dehydrogenase (2-Methylacetoacetyl-CoA), EC 1.1.1.178, 1.1.1.35
   (2S,3S)-3-hydroxy-2-methylbutanoyl-CoA(4-) + NAD+ <-> 2-methylacetoacetyl-CoA(4-) + H+ + NADH  (cytosol)
   Genes: ((g.23344.CDS.1503 or g.23344.CDS.2685 or g.23344.CDS.1766) and g.23344.CDS.1503) or (g.23344.CDS.1766 or g.23344.CDS.2685 or g.23344.CDS.1503)

104. fatty-acid--CoA ligase (tetradecanoate)
   ATP + CoA + tetradecanoate (n-C14:0) <-> AMP + Diphosphate + Tetradecanoyl-CoA (n-C14:0CoA)  (cytosol)
   Genes: g.23344.CDS.858 or g.23344.CDS.1835 or g.23344.CDS.1483 or g.23344.CDS.1946 or g.23344.CDS.1970 or g.23344.CDS.2292 or g.23344.CDS.3117

105. fatty-acid--CoA ligase (hexadecanoate), EC 6.2.1.3
   ATP + CoA + Hexadecanoate (n-C16:0) <-> AMP + Palmitoyl-CoA (n-C16:0CoA) + Diphosphate  (cytosol)
   Genes: g.23344.CDS.1835 or g.23344.CDS.1483 or g.23344.CDS.858 or g.23344.CDS.1946 or g.23344.CDS.3117 or g.23344.CDS.2292 or g.23344.CDS.1970

106. Fatty-Acid- Coenzyme A Ligase (Hexadecenoate)
   ATP + CoA + Hexadecenoate (n-C16:1) <-> AMP + Hexadecenoyl-CoA (n-C16:1CoA) + Diphosphate  (cytosol)
   Genes: g.23344.CDS.1970 or g.23344.CDS.2292 or g.23344.CDS.3117 or g.23344.CDS.1946 or g.23344.CDS.858 or g.23344.CDS.1835 or g.23344.CDS.1483

107. fatty-acid--CoA ligase (octadecanoate), EC 6.2.1.3
   ATP + CoA + octadecanoate (n-C18:0) <-> AMP + Diphosphate + Stearoyl-CoA (n-C18:0CoA)  (cytosol)
   Genes: g.23344.CDS.1946 or g.23344.CDS.1835 or g.23344.CDS.1483 or g.23344.CDS.858 or g.23344.CDS.3117 or g.23344.CDS.1970 or g.23344.CDS.2292

108. fatty-acid--CoA ligase (octadecenoate)
   ATP + CoA + octadecenoate (n-C18:1) <-> AMP + Octadecenoyl-CoA (n-C18:1CoA) + Diphosphate  (cytosol)
   Genes: g.23344.CDS.1946 or g.23344.CDS.858 or g.23344.CDS.1483 or g.23344.CDS.1835 or g.23344.CDS.1970 or g.23344.CDS.2292 or g.23344.CDS.3117

109. fatty-acid--CoA ligase (ANTEISO15)
   ATP + CoA + Fatty acid (Anteiso-C15:0) <-> fa4coa,Anteiso-C15:0 CoA Anteisopentadecanoyl-CoA + AMP + Diphosphate  (cytosol)
   Genes: g.23344.CDS.2292 or g.23344.CDS.1970 or g.23344.CDS.3117 or g.23344.CDS.1946 or g.23344.CDS.858 or g.23344.CDS.1835 or g.23344.CDS.1483

110. fatty-acid--CoA ligase (ANTEISO17)
   ATP + CoA + Fatty acid (Anteiso-C17:0) <-> fa12coa,Anteiso-C17:0 CoA Anteisoheptadecanoyl-CoA + AMP + Diphosphate  (cytosol)
   Genes: g.23344.CDS.1970 or g.23344.CDS.2292 or g.23344.CDS.3117 or g.23344.CDS.858 or g.23344.CDS.1835 or g.23344.CDS.1483 or g.23344.CDS.1946

111. fatty-acid--CoA ligase (ISO14)
   ATP + CoA + Fatty acid (Iso-C14:0) <-> AMP + fa1coa,Iso-C14:0 CoA Isotetradecanoyl-CoA + Diphosphate  (cytosol)
   Genes: g.23344.CDS.3117 or g.23344.CDS.2292 or g.23344.CDS.1970 or g.23344.CDS.1946 or g.23344.CDS.1835 or g.23344.CDS.1483 or g.23344.CDS.858

112. fatty-acid--CoA ligase (ISO15)
   ATP + CoA + Fatty acid (Iso-C15:0) <-> AMP + fa3coa,Iso-C15:0 CoA Isopentadecanoyl-CoA + Diphosphate  (cytosol)
   Genes: g.23344.CDS.1946 or g.23344.CDS.1835 or g.23344.CDS.1483 or g.23344.CDS.858 or g.23344.CDS.3117 or g.23344.CDS.1970 or g.23344.CDS.2292

113. fatty-acid--CoA ligase (ISO16)
   ATP + CoA + Fatty acid (iso-C16:0) <-> AMP + fa6coa,Iso-C16:0 CoA Isohexadecanoyl-CoA + Diphosphate  (cytosol)
   Genes: g.23344.CDS.2292 or g.23344.CDS.1970 or g.23344.CDS.3117 or g.23344.CDS.1946 or g.23344.CDS.858 or g.23344.CDS.1483 or g.23344.CDS.1835

114. fatty-acid--CoA ligase (ISO17)
   ATP + CoA + Fatty acid (Iso-C17:0) <-> AMP + fa11coa, Iso-C17:0 CoA Isoheptadecanoyl-CoA + Diphosphate  (cytosol)
   Genes: g.23344.CDS.3117 or g.23344.CDS.2292 or g.23344.CDS.1970 or g.23344.CDS.1483 or g.23344.CDS.1835 or g.23344.CDS.858 or g.23344.CDS.1946

115. 3-hydroxyacyl-CoA dehydrogenase (acetoacetyl-CoA), EC 1.1.1.35
   Acetoacetyl-CoA + H+ + NADH <-> (S)-3-hydroxybutanoyl-CoA(4-) + NAD+  (cytosol)
   Genes: ((g.23344.CDS.1503 or g.23344.CDS.1766 or g.23344.CDS.2685) and g.23344.CDS.1503) or (g.23344.CDS.1766 or g.23344.CDS.2685 or g.23344.CDS.1503)

116. 3-hydroxyacyl-CoA dehydrogenase (3-oxohexanoyl-CoA), EC 1.1.1.211, 1.1.1.35
   3-Oxohexanoyl-CoA + H+ + NADH <-> (S)-3-Hydroxyhexanoyl-CoA + NAD+  (cytosol)
   Genes: (g.23344.CDS.1503 and (g.23344.CDS.2685 or g.23344.CDS.1766 or g.23344.CDS.1503)) or (g.23344.CDS.1503 or g.23344.CDS.1766 or g.23344.CDS.2685)

117. 3-hydroxyacyl-CoA dehydrogenase (3-oxooctanoyl-CoA), EC 1.1.1.211, 1.1.1.35
   3-Oxooctanoyl-CoA + H+ + NADH <-> (S)-3-Hydroxyoctanoyl-CoA + NAD+  (cytosol)
   Genes: (g.23344.CDS.1503 and (g.23344.CDS.1766 or g.23344.CDS.2685 or g.23344.CDS.1503)) or (g.23344.CDS.1766 or g.23344.CDS.2685 or g.23344.CDS.1503)

118. 3-hydroxyacyl-CoA dehydratase (3-hydroxyoctanoyl-CoA), EC 4.2.1.17, 4.2.1.74
   (S)-3-Hydroxyoctanoyl-CoA <-> H2O + trans-Oct-2-enoyl-CoA  (cytosol)
   Genes: g.23344.CDS.1908 or g.23344.CDS.1107 or g.23344.CDS.2934 or g.23344.CDS.2837 or g.23344.CDS.3841 or g.23344.CDS.416

119. 3-hydroxyacyl-CoA dehydrogenase (3-oxodecanoyl-CoA), EC 1.1.1.211, 1.1.1.35
   3-Oxodecanoyl-CoA + H+ + NADH <-> (S)-3-Hydroxydecanoyl-CoA + NAD+  (cytosol)
   Genes: (g.23344.CDS.1503 and (g.23344.CDS.1503 or g.23344.CDS.2685 or g.23344.CDS.1766)) or (g.23344.CDS.1766 or g.23344.CDS.2685 or g.23344.CDS.1503)

120. 3-hydroxyacyl-CoA dehydratase (3-hydroxydecanoyl-CoA), EC 4.2.1.17, 4.2.1.74
   (S)-3-Hydroxydecanoyl-CoA <-> trans-Dec-2-enoyl-CoA + H2O  (cytosol)
   Genes: g.23344.CDS.3841 or g.23344.CDS.416 or g.23344.CDS.1908 or g.23344.CDS.1107 or g.23344.CDS.2837 or g.23344.CDS.2934

121. 3-hydroxyacyl-CoA dehydrogenase (3-oxododecanoyl-CoA), EC 1.1.1.211, 1.1.1.35
   3-Oxododecanoyl-CoA + H+ + NADH <-> (S)-3-Hydroxydodecanoyl-CoA + NAD+  (cytosol)
   Genes: ((g.23344.CDS.1766 or g.23344.CDS.2685 or g.23344.CDS.1503) and g.23344.CDS.1503) or (g.23344.CDS.1503 or g.23344.CDS.1766 or g.23344.CDS.2685)

122. 3-hydroxyacyl-CoA dehydratase (3-hydroxydodecanoyl-CoA), EC 4.2.1.17, 4.2.1.74
   (S)-3-Hydroxydodecanoyl-CoA <-> trans-Dodec-2-enoyl-CoA + H2O  (cytosol)
   Genes: g.23344.CDS.3841 or g.23344.CDS.416 or g.23344.CDS.1107 or g.23344.CDS.2934 or g.23344.CDS.2837 or g.23344.CDS.1908

123. 3-hydroxyacyl-CoA dehydrogenase (3-oxotetradecanoyl-CoA), EC 1.1.1.211, 1.1.1.35
   3-Oxotetradecanoyl-CoA + H+ + NADH <-> (S)-3-Hydroxytetradecanoyl-CoA + NAD+  (cytosol)
   Genes: ((g.23344.CDS.1766 or g.23344.CDS.2685 or g.23344.CDS.1503) and g.23344.CDS.1503) or (g.23344.CDS.1766 or g.23344.CDS.2685 or g.23344.CDS.1503)

124. 3-hydroxyacyl-CoA dehydratase (3-hydroxytetradecanoyl-CoA), EC 4.2.1.17, 4.2.1.74
   (S)-3-Hydroxytetradecanoyl-CoA <-> H2O + trans-Tetradec-2-enoyl-CoA  (cytosol)
   Genes: g.23344.CDS.2837 or g.23344.CDS.2934 or g.23344.CDS.1107 or g.23344.CDS.1908 or g.23344.CDS.416 or g.23344.CDS.3841

125. 3-hydroxyacyl-CoA dehydrogenase (3-oxohexadecanoyl-CoA), EC 1.1.1.211, 1.1.1.35
   3-oxopalmitoyl-CoA(4-) + H+ + NADH <-> (S)-3-Hydroxyhexadecanoyl-CoA + NAD+  (cytosol)
   Genes: ((g.23344.CDS.1766 or g.23344.CDS.2685 or g.23344.CDS.1503) and g.23344.CDS.1503) or (g.23344.CDS.1503 or g.23344.CDS.1766 or g.23344.CDS.2685)

126. 3-hydroxyacyl-CoA dehydratase (3-hydroxyhexadecanoyl-CoA), EC 4.2.1.17, 4.2.1.74
   (S)-3-Hydroxyhexadecanoyl-CoA <-> H2O + trans-Hexadec-2-enoyl-CoA  (cytosol)
   Genes: g.23344.CDS.1107 or g.23344.CDS.2837 or g.23344.CDS.2934 or g.23344.CDS.1908 or g.23344.CDS.3841 or g.23344.CDS.416

127. 3-hydroxyadipyl-CoA dehydrogenase (NADH), EC 1.1.1.157, 1.1.1.35
   (3S)-3-Hydroxyadipyl-CoA + NAD+ -> H+ + NADH + 3-Oxoadipyl-CoA  (cytosol)
   Genes: ((g.23344.CDS.1503 or g.23344.CDS.1766 or g.23344.CDS.2685) and g.23344.CDS.1503) or (g.23344.CDS.1766 or g.23344.CDS.2685 or g.23344.CDS.1503)

128. beta-ketoacyl-ACP synthase, EC 2.3.1.-, 2.3.1.179, 2.3.1.180
   Acetyl-ACP + H+ + Malonyl-[acyl-carrier protein] -> acyl carrier protein + Acetoacetyl-ACP + CO2  (cytosol)
   Genes: g.23344.CDS.1146 and (g.23344.CDS.1019 or g.23344.CDS.2083 or g.23344.CDS.1021)

129. 3-oxoacyl-[acyl-carrier-protein] reductase (n-C4:0), EC 1.1.1.100
   Acetoacetyl-ACP + H+ + NADPH <-> (3R)-3-Hydroxyacyl-[acyl-carrier protein] + NADP+  (cytosol)
   Genes: g.23344.CDS.3212 or g.23344.CDS.150 or g.23344.CDS.2548 or g.23344.CDS.2867 or g.23344.CDS.2784 or g.23344.CDS.544 or g.23344.CDS.2787 or g.23344.CDS.983 or g.23344.CDS.339 or g.23344.CDS.2778 or g.23344.CDS.1777 or g.23344.CDS.1273 or g.23344.CDS.1419 or g.23344.CDS.1876 or g.23344.CDS.2138 or g.23344.CDS.686 or g.23344.CDS.4634 or g.23344.CDS.2933 or g.23344.CDS.137 or g.23344.CDS.1206 or g.23344.CDS.595

Subsystem: Fatty acid synthesis